Pyruvate metabolism in an organism or community that the file does not name
Subsystem of GCF_027695885.1 (pascalaldo/bigg_models_data), a genome-scale metabolic model of an organism or community that the file does not name. It holds 14 reactions and 27 genes.
The model file names no subsystems; reactions are grouped by the subsystem or pathway that their identifiers have in BiGG, VMH, KEGG or MetaCyc, so a group may be only a fragment of its pathway.

1. Acetate kinase, EC 2.7.2.1, 2.7.2.15
   Acetate + ATP ⇌ Acetyl phosphate + ADP  (cytosol)
   Genes: CLOINNGCF_027695885_20640
   Rhea 11352, 11353; KEGG R00315; MetaNetX MNXR95269

2. Phosphotransacetylase, EC 2.3.1.8
   Acetyl-CoA + Phosphate ⇌ Acetyl phosphate + CoA  (cytosol)
   Genes: CLOINNGCF_027695885_17985
   Rhea 19521, 19522; KEGG R00230; MetaNetX MNXR103319

3. Lactate racemase, EC 5.1.2.1
   L-Lactate ⇌ D-Lactate  (cytosol)
   Genes: CLOINNGCF_027695885_08480
   Rhea 10960, 10961; KEGG R01450; MetaNetX MNXR101281

4. D-lactate dehydrogenase, EC 1.1.1.28
   D-Lactate + NAD+ ⇌ H+ + NADH + Pyruvate  (cytosol)
   Genes: CLOINNGCF_027695885_03380 or CLOINNGCF_027695885_14410
   Rhea 16369, 16370; KEGG R00704; MetaNetX MNXR101037

5. Pyruvate formate lyase, EC 2.3.1.54
   CoA + Pyruvate → Acetyl-CoA + Formate  (cytosol)
   Genes: CLOINNGCF_027695885_06410 or CLOINNGCF_027695885_11520 or CLOINNGCF_027695885_11525 or (CLOINNGCF_027695885_04780 and CLOINNGCF_027695885_04785) or (CLOINNGCF_027695885_06405 and CLOINNGCF_027695885_08060) or (CLOINNGCF_027695885_06405 and CLOINNGCF_027695885_15895) or (CLOINNGCF_027695885_10060 and CLOINNGCF_027695885_15900)
   Rhea 11844, 11845; KEGG R00212; MetaNetX MNXR102514

6. Acetaldehyde dehydrogenase (acetylating), EC 1.2.1.10
   Acetaldehyde + CoA + NAD+ ⇌ Acetyl-CoA + H+ + NADH  (cytosol)
   Genes: CLOINNGCF_027695885_01210 or CLOINNGCF_027695885_18550
   Rhea 23288, 23289; KEGG R00228; MetaNetX MNXR95210

7. Pyruvate flavodoxin oxidoreductase, EC 1.2.7.-, 1.2.7.1
   CoA + Flavodoxin (oxidized) - obsolete + H+ + Pyruvate → Acetyl-CoA + CO2 + Flavodoxin (reduced) - obsolete  (cytosol)
   Genes: CLOINNGCF_027695885_11665
   KEGG R10866; MetaNetX MNXR102515

8. Sodium transport out via ABC system, EC 3.6.3.15, 3.6.3.7
   ATP [cytosol] + H2O [cytosol] + Sodium [cytosol] → ADP [cytosol] + H+ [cytosol] + Sodium [extracellular space] + Phosphate [cytosol]
   Genes: CLOINNGCF_027695885_11970 or (CLOINNGCF_027695885_09265 and CLOINNGCF_027695885_09270 and CLOINNGCF_027695885_09275)
   Rhea 14633, 14634; MetaNetX MNXR101802

9. Oxaloacetate decarboxylase, EC 1.1.1.38, 1.1.1.40, 4.1.1.3
   H+ + Oxaloacetate → CO2 + Pyruvate  (cytosol)
   Genes: CLOINNGCF_027695885_04135
   Rhea 15641, 15642; KEGG R00217; MetaNetX MNXR102097

10. PANO
   H2O + Methylglyoxal + NAD+ → 2 H+ + NADH + Pyruvate  (cytosol)
   Genes: CLOINNGCF_027695885_21705

11. Alcohol dehydrogenase  reverse rxn  acetaldehyde   ethanol, EC 1.1.1.1, 1.1.1.71
   Acetaldehyde + H+ + NADH ⇌ Ethanol + NAD+  (cytosol)
   Genes: CLOINNGCF_027695885_18550
   Rhea 25290, 25291; KEGG R00754; MetaNetX MNXR95725

12. Alcohol dehydrogenase (ethanol), EC 1.1.1.1, 1.1.1.71
   Ethanol + NAD+ ⇌ Acetaldehyde + H+ + NADH  (cytosol)
   Genes: CLOINNGCF_027695885_01210
   Rhea 25290, 25291; KEGG R00754; MetaNetX MNXR95725

13. MLG
   Reduced glutathione + H+ + Methylglyoxal → S-lactoyl-glutathione  (cytosol)
   Genes: CLOINNGCF_027695885_07650 or CLOINNGCF_027695885_12270

14. SLGH
   H2O + S-lactoyl-glutathione → Reduced glutathione + 2 H+ + D-Lactate  (cytosol)
   Genes: CLOINNGCF_027695885_06775